A KEGG organism pathway
Organism: Chlamydia trachomatis RC-J/943 (Prokaryotes > Bacteria > Chlamydiota > Chlamydia)
Genes are placed on KEGG's reference pathway by orthology. The organism may not use every step.

Reaction sequence 1
1. beta-D-Glucose 6-phosphate <=> D-Glucono-1,5-lactone 6-phosphate. beta-D-Glucose 6-phosphate + NADP+ <=> D-Glucono-1,5-lactone 6-phosphate + NADPH + H+ (R02736, EC 1.1.1.363, 1.1.1.49). Catalysed by glucose-6-phosphate 1-dehydrogenase: CTRC943_00950. Alternatively: beta-D-Glucose 6-phosphate + NAD+ <=> D-Glucono-1,5-lactone 6-phosphate + NADH + H+ (R10907, EC 1.1.1.363). Catalysed by glucose-6-phosphate 1-dehydrogenase: CTRC943_00950.
2. D-Glucono-1,5-lactone 6-phosphate <=> 6-Phospho-D-gluconate. D-Glucono-1,5-lactone 6-phosphate + H2O <=> 6-Phospho-D-gluconate (R02035, EC 3.1.1.31). Catalysed by 6-phosphogluconolactonase: CTRC943_00955.
3. 6-Phospho-D-gluconate <=> D-Ribulose 5-phosphate. 6-Phospho-D-gluconate + NADP+ <=> D-Ribulose 5-phosphate + CO2 + NADPH + H+ (R01528, EC 1.1.1.44). Catalysed by 6-phosphogluconate dehydrogenase: CTRC943_00330. Alternatively: 6-Phospho-D-gluconate + NAD+ <=> D-Ribulose 5-phosphate + CO2 + NADH + H+ (R10221, EC 1.1.1.343). Catalysed by 6-phosphogluconate dehydrogenase: CTRC943_00330.
4. D-Ribulose 5-phosphate <=> D-Xylulose 5-phosphate (R01529, EC 5.1.3.1). Catalysed by ribulose-phosphate 3-epimerase: CTRC943_00625.
5. From the product of step 3: D-Ribulose 5-phosphate <=> D-Ribose 5-phosphate. D-Ribose 5-phosphate <=> D-Ribulose 5-phosphate (R01056, EC 5.3.1.6). Catalysed by ribose 5-phosphate isomerase A: CTRC943_01090.
6. D-Ribose 5-phosphate + D-Xylulose 5-phosphate <=> Sedoheptulose 7-phosphate + D-Glyceraldehyde 3-phosphate. Sedoheptulose 7-phosphate + D-Glyceraldehyde 3-phosphate <=> D-Ribose 5-phosphate + D-Xylulose 5-phosphate (R01641, EC 2.2.1.1). Catalysed by transketolase: CTRC943_03970.
7. Sedoheptulose 7-phosphate + D-Glyceraldehyde 3-phosphate <=> D-Erythrose 4-phosphate + D-Fructose 6-phosphate (R08575, EC 2.2.1.2). Catalysed by transaldolase: CTRC943_01605.
8. D-Erythrose 4-phosphate + D-Xylulose 5-phosphate <=> D-Fructose 6-phosphate + D-Glyceraldehyde 3-phosphate. D-Fructose 6-phosphate + D-Glyceraldehyde 3-phosphate <=> D-Erythrose 4-phosphate + D-Xylulose 5-phosphate (R01067, EC 2.2.1.1). Catalysed by transketolase: CTRC943_03970.
9. D-Fructose 6-phosphate <=> alpha-D-Glucose 6-phosphate. alpha-D-Glucose 6-phosphate <=> D-Fructose 6-phosphate (R13199, EC 5.3.1.9). Catalysed by glucose-6-phosphate isomerase: pgi (CTRC943_01965).
10. alpha-D-Glucose 6-phosphate <=> beta-D-Glucose 6-phosphate (R02739, EC 5.3.1.9). Catalysed by glucose-6-phosphate isomerase: pgi.

Reaction sequence 2 (genes listed for only part of it)
1. CO2 + D-Ribulose 1,5-bisphosphate <=> 3-Phospho-D-glycerate. Reaction R00024. No gene is listed for this step.
2. 3-Phospho-D-glycerate <=> 3-Phospho-D-glyceroyl phosphate. ATP + 3-Phospho-D-glycerate <=> ADP + 3-Phospho-D-glyceroyl phosphate (R01512, EC 2.7.2.3). Catalysed by phosphoglycerate kinase: pgk (CTRC943_03660).
3. 3-Phospho-D-glyceroyl phosphate <=> D-Glyceraldehyde 3-phosphate. D-Glyceraldehyde 3-phosphate + Orthophosphate + NAD+ <=> 3-Phospho-D-glyceroyl phosphate + NADH + H+ (R01061, EC 1.2.1.12). Catalysed by glyceraldehyde 3-phosphate dehydrogenase (phosphorylating): CTRC943_02660.
4. D-Glyceraldehyde 3-phosphate <=> Glycerone phosphate (R01015, EC 5.3.1.1). Catalysed by triosephosphate isomerase (TIM): tpiA (CTRC943_01690).
5. D-Glyceraldehyde 3-phosphate + Glycerone phosphate <=> D-Fructose 1,6-bisphosphate. D-Fructose 1,6-bisphosphate <=> Glycerone phosphate + D-Glyceraldehyde 3-phosphate (R01068, EC 4.1.2.13). Catalysed by fructose-bisphosphate aldolase, class I: CTRC943_01100.
6. D-Fructose 1,6-bisphosphate <=> D-Fructose 6-phosphate. Reaction R00762. No gene is listed for this step.
7. D-Fructose 6-phosphate + D-Glyceraldehyde 3-phosphate <=> D-Erythrose 4-phosphate + D-Xylulose 5-phosphate. Reaction R01067 (CTRC943_03970), as in step 8 of reaction sequence 1.
8. D-Erythrose 4-phosphate + Glycerone phosphate <=> Sedoheptulose 1,7-bisphosphate. Sedoheptulose 1,7-bisphosphate <=> Glycerone phosphate + D-Erythrose 4-phosphate (R01829, EC 4.1.2.13). Catalysed by fructose-bisphosphate aldolase, class I: CTRC943_01100.
9. From the product of step 7: D-Erythrose 4-phosphate + D-Fructose 6-phosphate <=> Sedoheptulose 7-phosphate + D-Glyceraldehyde 3-phosphate. Reaction R08575 (CTRC943_01605), as in step 7 of reaction sequence 1.
10. From the product of step 8: Sedoheptulose 1,7-bisphosphate <=> Sedoheptulose 7-phosphate. Reaction R01845. No gene is listed for this step.
11. Sedoheptulose 7-phosphate + D-Glyceraldehyde 3-phosphate <=> D-Ribose 5-phosphate + D-Xylulose 5-phosphate. Reaction R01641 (CTRC943_03970), as in step 6 of reaction sequence 1.
12. D-Ribose 5-phosphate <=> D-Ribulose 5-phosphate. Reaction R01056 (CTRC943_01090), as in step 5 of reaction sequence 1.
13. From the product of step 11: D-Xylulose 5-phosphate <=> D-Ribulose 5-phosphate. Reaction R01529 (CTRC943_00625), as in step 4 of reaction sequence 1.
14. D-Ribulose 5-phosphate <=> D-Ribulose 1,5-bisphosphate. Reaction R01523. No gene is listed for this step.

Further reactions
- Acetyl-CoA <=> Malonyl-CoA. ATP + Acetyl-CoA + HCO3- <=> ADP + Orthophosphate + Malonyl-CoA (R00742, EC 6.4.1.2). Catalysed by acetyl-CoA carboxylase, biotin carboxylase subunit: CTRC943_00640; acetyl-CoA carboxylase carboxyl transferase subunit alpha: CTRC943_01360; acetyl-CoA carboxylase carboxyl transferase subunit beta: CTRC943_01500; acetyl-CoA carboxylase biotin carboxyl carrier protein: CTRC943_00635.
- Succinate <=> Fumarate. Quinone + Succinate <=> Hydroquinone + Fumarate (R02164, EC 1.3.5.1). Catalysed by succinate dehydrogenase flavoprotein subunit: sdhA (CTRC943_03100); succinate dehydrogenase iron-sulfur subunit: sdhB (CTRC943_03095); succinate dehydrogenase cytochrome b subunit: CTRC943_03105.
- Oxaloacetate <=> (S)-Malate. (S)-Malate + NAD+ <=> Oxaloacetate + NADH + H+ (R00342, EC 1.1.1.37). Catalysed by malate dehydrogenase: CTRC943_01955.
- Succinate <=> Succinyl-CoA. ATP + Succinate + CoA <=> ADP + Orthophosphate + Succinyl-CoA (R00405, EC 6.2.1.5). Catalysed by succinyl-CoA synthetase alpha subunit: CTRC943_04380; succinyl-CoA synthetase beta subunit: sucC (CTRC943_04375).
- Glycine <=> L-Serine. 5,10-Methylenetetrahydrofolate + Glycine + H2O <=> Tetrahydrofolate + L-Serine (R00945, EC 2.1.2.1). Catalysed by glycine hydroxymethyltransferase: CTRC943_02245.
- 2-Phospho-D-glycerate <=> Phosphoenolpyruvate. 2-Phospho-D-glycerate <=> Phosphoenolpyruvate + H2O (R00658, EC 4.2.1.11). Catalysed by enolase 1/2/3: eno (CTRC943_03075).
- 10-Formyltetrahydrofolate <=> 5,10-Methenyltetrahydrofolate. 5,10-Methenyltetrahydrofolate + H2O <=> 10-Formyltetrahydrofolate + H+ (R01655, EC 3.5.4.9). Catalysed by methylenetetrahydrofolate dehydrogenase (NADP+) / methenyltetrahydrofolate cyclohydrolase: CTRC943_00410.
- 5,10-Methenyltetrahydrofolate <=> 5,10-Methylenetetrahydrofolate. 5,10-Methylenetetrahydrofolate + NADP+ <=> 5,10-Methenyltetrahydrofolate + NADPH (R01220, EC 1.5.1.5). Catalysed by methylenetetrahydrofolate dehydrogenase (NADP+) / methenyltetrahydrofolate cyclohydrolase: CTRC943_00410.
- (2R)-3-Sulfolactate <=> 3-Sulfopyruvate. (2R)-3-Sulfolactate + NAD+ <=> 3-Sulfopyruvate + NADH + H+ (R07136, EC 1.1.1.37). Catalysed by malate dehydrogenase: CTRC943_01955.
- L-Aspartate <=> 4-Phospho-L-aspartate. ATP + L-Aspartate <=> ADP + 4-Phospho-L-aspartate (R00480, EC 2.7.2.4). Catalysed by aspartate kinase: CTRC943_01885.
- 4-Phospho-L-aspartate <=> L-Aspartate 4-semialdehyde. L-Aspartate 4-semialdehyde + Orthophosphate + NADP+ <=> 4-Phospho-L-aspartate + NADPH + H+ (R02291, EC 1.2.1.11). Catalysed by aspartate-semialdehyde dehydrogenase: CTRC943_01890.
- D-Fructose 6-phosphate <=> D-Fructose 1,6-bisphosphate. ATP + D-Fructose 6-phosphate <=> ADP + D-Fructose 1,6-bisphosphate (R00756, EC 2.7.1.11). Catalysed by 6-phosphofructokinase 1: CTRC943_01050.
- Sulfite <=> Hydrogen sulfide. Hydrogen sulfide + 3 NADP+ + 3 H2O <=> Sulfite + 3 NADPH + 3 H+ (R00858, EC 1.8.1.2). Catalysed by sulfite reductase (NADPH) flavoprotein alpha-component: CTRC943_02265.
- Pyruvate <=> Phosphoenolpyruvate. ATP + Pyruvate <=> ADP + Phosphoenolpyruvate (R00200, EC 2.7.1.40). Catalysed by pyruvate kinase: CTRC943_01715.
- Pyruvate <=> Acetyl-CoA. Pyruvate + CoA + NAD+ <=> Acetyl-CoA + CO2 + NADH + H+ (R00209, EC 1.2.1.104). Catalysed by pyruvate dehydrogenase E1 component subunit alpha: CTRC943_01255; pyruvate dehydrogenase E1 component subunit beta: CTRC943_01260; dihydrolipoyl dehydrogenase: CTRC943_02920; pyruvate dehydrogenase E2 component (dihydrolipoyllysine-residue acetyltransferase): CTRC943_01265.
- Oxaloacetate <=> Phosphoenolpyruvate. GTP + Oxaloacetate <=> GDP + Phosphoenolpyruvate + CO2 (R00431, EC 4.1.1.32). Catalysed by phosphoenolpyruvate carboxykinase (GTP): CTRC943_03750.
- Oxaloacetate <=> Phosphoenolpyruvate. ITP + Oxaloacetate <=> IDP + Phosphoenolpyruvate + CO2 (R00726, EC 4.1.1.32). Catalysed by phosphoenolpyruvate carboxykinase (GTP): CTRC943_03750.
- 2-Oxoglutarate <=> Succinyl-CoA. 2-Oxoglutarate + CoA + NAD+ <=> Succinyl-CoA + CO2 + NADH + H+ (R08549, EC 1.2.1.105). Catalysed by 2-oxoglutarate dehydrogenase E1 component: sucA (CTRC943_00285); dihydrolipoyl dehydrogenase: CTRC943_02920; 2-oxoglutarate dehydrogenase E2 component (dihydrolipoamide succinyltransferase): CTRC943_00290, CTRC943_02075.
- L-Glutamate <=> L-Glutamyl-tRNA(Glu). tRNA(Glu) + L-Glutamate + ATP <=> L-Glutamyl-tRNA(Glu) + Diphosphate + AMP (R05578, EC 6.1.1.17). Catalysed by glutamyl-tRNA synthetase: gltX (CTRC943_02320).
- L-Glutamyl-tRNA(Glu) <=> (S)-4-Amino-5-oxopentanoate. L-Glutamyl-tRNA(Glu) + NADPH + H+ <=> (S)-4-Amino-5-oxopentanoate + tRNA(Glu) + NADP+ (R04109, EC 1.2.1.70). Catalysed by glutamyl-tRNA reductase: hemA (CTRC943_03490).
- (S)-4-Amino-5-oxopentanoate <=> 5-Aminolevulinate. 5-Aminolevulinate <=> (S)-4-Amino-5-oxopentanoate (R02272, EC 5.4.3.8). Catalysed by glutamate-1-semialdehyde 2,1-aminomutase: CTRC943_01075.
- 5-Aminolevulinate <=> Porphobilinogen. 2 5-Aminolevulinate <=> Porphobilinogen + 2 H2O (R00036, EC 4.2.1.24). Catalysed by porphobilinogen synthase: CTRC943_03330.
- Porphobilinogen <=> Hydroxymethylbilane. 4 Porphobilinogen + H2O <=> Hydroxymethylbilane + 4 Ammonia (R00084, EC 2.5.1.61). Catalysed by hydroxymethylbilane synthase: CTRC943_01530.
- Hydroxymethylbilane <=> Uroporphyrinogen III. Hydroxymethylbilane <=> Uroporphyrinogen III + H2O (R03165, EC 4.2.1.75). Catalysed by uroporphyrinogen-III synthase: hemD (CTRC943_02255).
- D-Fructose 6-phosphate <=> D-Fructose 1,6-bisphosphate. Diphosphate + D-Fructose 6-phosphate <=> Orthophosphate + D-Fructose 1,6-bisphosphate (R00764, EC 2.7.1.90). Catalysed by diphosphate-dependent phosphofructokinase: CTRC943_01060.
- L-Serine <=> 5,10-Methylenetetrahydromethanopterin. L-Serine + 5,6,7,8-Tetrahydromethanopterin <=> 5,10-Methylenetetrahydromethanopterin + Glycine + H2O (R09099, EC 2.1.2.1). Catalysed by glycine hydroxymethyltransferase: CTRC943_02245.
- 2-Phospho-D-glycerate <=> 3-Phospho-D-glycerate (R01518, EC 5.4.2.11). Catalysed by 2,3-bisphosphoglycerate-dependent phosphoglycerate mutase: CTRC943_03815.
- alpha-D-Glucose 6-phosphate <=> beta-D-Fructose 6-phosphate (R02740, EC 5.3.1.9). Catalysed by glucose-6-phosphate isomerase: pgi.
- 4-Hydroxybenzoate <=> Phenol. 4-Hydroxybenzoate <=> Phenol + CO2 (R01238, EC 4.1.1.61). Catalysed by flavin prenyltransferase: CTRC943_01125; 4-hydroxybenzoate decarboxylase subunit C: CTRC943_00440.
- L-Aspartate 4-semialdehyde <=> (2S,4S)-4-Hydroxy-2,3,4,5-tetrahydrodipicolinate. L-Aspartate 4-semialdehyde + Pyruvate <=> (2S,4S)-4-Hydroxy-2,3,4,5-tetrahydrodipicolinate + H2O (R10147, EC 4.3.3.7). Catalysed by 4-hydroxy-tetrahydrodipicolinate synthase: CTRC943_01880.
- 3'-Phosphoadenylyl sulfate <=> Adenylyl sulfate. 3'-Phosphoadenylyl sulfate + H2O <=> Adenylyl sulfate + Orthophosphate (R00508, EC 3.1.3.7). Catalysed by 3'(2'), 5'-bisphosphate nucleotidase: CTRC943_04100.
- D-Fructose 1-phosphate <=> Glycerone phosphate. D-Fructose 1-phosphate <=> Glycerone phosphate + D-Glyceraldehyde (R02568, EC 4.1.2.13). Catalysed by fructose-bisphosphate aldolase, class I: CTRC943_01100.
- LL-2,6-Diaminoheptanedioate <=> meso-2,6-Diaminoheptanedioate (R02735, EC 5.1.1.7). Catalysed by diaminopimelate epimerase: dapF (CTRC943_02235).
- 2,3,4,5-Tetrahydrodipicolinate <=> (2S,4S)-4-Hydroxy-2,3,4,5-tetrahydrodipicolinate. 2,3,4,5-Tetrahydrodipicolinate + NAD+ + H2O <=> (2S,4S)-4-Hydroxy-2,3,4,5-tetrahydrodipicolinate + NADH + H+ (R04198, EC 1.17.1.8). Catalysed by 4-hydroxy-tetrahydrodipicolinate reductase: CTRC943_01895.
- 2,3,4,5-Tetrahydrodipicolinate <=> (2S,4S)-4-Hydroxy-2,3,4,5-tetrahydrodipicolinate. 2,3,4,5-Tetrahydrodipicolinate + NADP+ + H2O <=> (2S,4S)-4-Hydroxy-2,3,4,5-tetrahydrodipicolinate + NADPH + H+ (R04199, EC 1.17.1.8). Catalysed by 4-hydroxy-tetrahydrodipicolinate reductase: CTRC943_01895.

Name of this pathway: Microbial metabolism in diverse environments - Chlamydia trachomatis RC-J/943
KEGG pathway ctcj01120
Class: Pathway map

Modules complete in this genome
- Pentose phosphate pathway (Pentose phosphate cycle) (M00004)
- Pentose phosphate pathway, oxidative phase, glucose-6P => ribulose-5P (M00006)
- Pentose phosphate pathway, non-oxidative phase, fructose-6P => ribose-5P (M00007)

Related pathways
- Glycolysis / Gluconeogenesis; Citrate cycle (TCA cycle); Pentose phosphate pathway; Fructose and mannose metabolism; Purine metabolism; Glycine, serine and threonine metabolism; Lysine biosynthesis; Lysine degradation; Pyruvate metabolism; Glyoxylate and dicarboxylate metabolism; Methane metabolism; Carbon fixation by Calvin cycle; Other carbon fixation pathways; Nicotinate and nicotinamide metabolism; Sulfur metabolism
